AGORA2 Helicobacter pylori J99: Cell wall biosynthesis
Organism: Helicobacter pylori J99
35 reactions and 25 genes.
Reactions are grouped by the subsystem they have in other AGORA2 strains.

1. R07384 (CDPEAS)
   CMP + 2 H+ + Plasmenylethanolamine <-> 1-Alkenyl-2-acylglycerol + CDP-ethanolamine(1-)  (cytoplasm)
   Genes: WP_046655593.1 or YH61_RS02590

2. Ethanolamine ammonia-lyase (ETHAAL), EC 4.3.1.7
   Ethanolamine -> Acetaldehyde + Ammonium  (cytoplasm)
   Genes: YH61_RS07345 or WP_000893867.1

3. glucosamine-1-phosphate N-acetyltransferase (G1PACT), EC 2.3.1.157
   Acetyl-CoA + D-Glucosamine 1-phosphate -> N-Acetyl-D-glucosamine 1-phosphate + CoA + H+  (cytoplasm)
   Genes: 85963.7.685_5_4.peg

4. glutamine synthetase (uaaAgld) (GLNSP1), EC 6.3.1.2
   ATP + Ammonium + Undecaprenyl-diphospho-N-acetylmuramoyl-(N-acetylglucosamine)-L-alanyl-D-glutamyl-L-lysyl-D-alanyl-D-alanine -> ADP + H+ + phosphate + Undecaprenyl-diphospho-N-acetylmuramoyl-(N-acetylglucosamine)-L-alanyl-D-glutaminyl-L-lysyl-D-alanyl-D-alanine  (cytoplasm)
   Genes: YH61_RS02505

5. Hexadecanoyl(palmitoyl)-glycerol-3-phosphate O-acyltransferase (HDG3PACT)
   Glycerol 3-phosphate + fa6coa,Iso-C16:0 CoA Isohexadecanoyl-CoA <-> 1-hexadecanoyl-sn-glycerol 3-phosphate + CoA  (cytoplasm)
   Genes: WP_001877123.1 or (YH61_RS03925 and YH61_RS05405)

6. phosphoglucosamine mutase (PGAMT), EC 5.4.2.10
   D-Glucosamine 1-phosphate <-> D-Glucosamine 6-phosphate  (cytoplasm)
   Genes: 85963.7.79_3.peg

7. Stearoyl-glycerol-3-phosphate O-acyltransferase (SGAT)
   Glycerol 3-phosphate + Stearoyl-CoA (n-C18:0CoA) -> 1-octadecanoyl-sn-glycerol 3-phosphate + CoA  (cytoplasm)
   Genes: WP_001877123.1 or (YH61_RS03925 and YH61_RS05405)

8. Tetradecanoyl-CoA(myristoyl)-glycerol-3-phosphate O-acyltransferase (TDG3PACT)
   Glycerol 3-phosphate + Tetradecanoyl-CoA (n-C14:0CoA) <-> 1-tetradecanoyl-sn-glycerol 3-phosphate + CoA  (cytoplasm)
   Genes: WP_001877123.1 or (YH61_RS05405 and YH61_RS03925)

9. DTDP-4-Dehydrorhamnose 3, 5-Epimerase (TDPDRE), EC 5.1.3.13
   dTDP-4-dehydro-6-deoxy-alpha-D-glucose(2-) -> dTDP-4-dehydro-6-deoxy-L-mannose(2-)  (cytoplasm)

10. myristoyl-lipoteichoic acid synthesis (n=24), linked, N-acetylglucosamine substituted (TECA5S140), EC 2.7.8.-
   Myristoyllipoteichoic acid (n=24), linked, unsubstituted + 24 UDP-N-acetyl-alpha-D-glucosamine(2-) <-> 24 H+ + Myristoyllipoteichoic acid (n=24), linked, N-acetyl-D-glucosamine + 24 UDP  (cytoplasm)
   Genes: YH61_RS04950

11. palmitoyl-lipoteichoic acid synthesis (n=24), linked, N-acetylglucosamine substituted (TECA5S160), EC 2.7.8.-
   Palmitoyllipoteichoic acid (n=24), linked, unsubstituted + 24 UDP-N-acetyl-alpha-D-glucosamine(2-) <-> 24 H+ + Palmitoyllipoteichoic acid (n=24), linked, N-acetyl-D-glucosamine + 24 UDP  (cytoplasm)
   Genes: YH61_RS04950

12. stearoyl-lipoteichoic acid synthesis (n=24), linked, N-acetylglucosamine substituted (TECA5S180), EC 2.7.8.-
   Stearoyllipoteichoic acid (n=24), linked, unsubstituted + 24 UDP-N-acetyl-alpha-D-glucosamine(2-) <-> 24 H+ + Stearoyllipoteichoic acid (n=24), linked, N-acetyl-D-glucosamine + 24 UDP  (cytoplasm)
   Genes: YH61_RS04950

13. anteisopentadecanoyl-lipoteichoic acid synthesis (n=24), linked, N-acetylglucosamine substituted (TECA5SAI15), EC 2.7.8.-
   Anteisopentadecanoyllipoteichoic acid (n=24), linked, unsubstituted + 24 UDP-N-acetyl-alpha-D-glucosamine(2-) <-> Anteisopentadecanoyllipoteichoic acid (n=24), linked, N-acetyl-D-glucosamine + 24 H+ + 24 UDP  (cytoplasm)
   Genes: YH61_RS04950

14. anteisoheptadecanoyl-lipoteichoic acid synthesis (n=24), linked, N-acetylglucosamine substituted (TECA5SAI17), EC 2.7.8.-
   Anteisoheptadecanoyllipoteichoic acid (n=24), linked, unsubstituted + 24 UDP-N-acetyl-alpha-D-glucosamine(2-) <-> Anteisoheptadecanoyllipoteichoic acid (n=24), linked, N-acetyl-D-glucosamine + 24 H+ + 24 UDP  (cytoplasm)
   Genes: YH61_RS04950

15. isotetradecanoyl-lipoteichoic acid synthesis (n=24), linked, N-acetylglucosamine substituted (TECA5SI14), EC 2.7.8.-
   Isotetradecanoyllipoteichoic acid (n=24), linked, unsubstituted + 24 UDP-N-acetyl-alpha-D-glucosamine(2-) <-> 24 H+ + Isotetradecanoyllipoteichoic acid (n=24), linked, N-acetyl-D-glucosamine + 24 UDP  (cytoplasm)
   Genes: YH61_RS04950

16. isopentadecanoyl-lipoteichoic acid synthesis (n=24), linked, N-acetylglucosamine substituted (TECA5SI15), EC 2.7.8.-
   Isopentadecanoyllipoteichoic acid (n=24), linked, unsubstituted + 24 UDP-N-acetyl-alpha-D-glucosamine(2-) <-> 24 H+ + Isopentadecanoyllipoteichoic acid (n=24), linked, N-acetyl-D-glucosamine + 24 UDP  (cytoplasm)
   Genes: YH61_RS04950

17. isohexadecanoyl-lipoteichoic acid synthesis (n=24), linked, N-acetylglucosamine substituted (TECA5SI16), EC 2.7.8.-
   Isohexadecanoyllipoteichoic acid (n=24), linked, unsubstituted + 24 UDP-N-acetyl-alpha-D-glucosamine(2-) <-> 24 H+ + Isohexadecanoyllipoteichoic acid (n=24), linked, N-acetyl-D-glucosamine + 24 UDP  (cytoplasm)
   Genes: YH61_RS04950

18. isoheptadecanoyl-lipoteichoic acid synthesis (n=24), linked, N-acetylglucosamine substituted (TECA5SI17), EC 2.7.8.-
   Isoheptadecanoyllipoteichoic acid (n=24), linked, unsubstituted + 24 UDP-N-acetyl-alpha-D-glucosamine(2-) <-> 24 H+ + Isoheptadecanoyllipoteichoic acid (n=24), linked, N-acetyl-D-glucosamine + 24 UDP  (cytoplasm)
   Genes: YH61_RS04950

19. UDP-N-acetylenolpyruvoylglucosamine reductase (UAPGR), EC 1.1.1.158
   H+ + NADPH + UDP-N-acetyl-3-O-(1-carboxyvinyl)-D-glucosamine -> NADP+ + UDP-N-acetylmuramate  (cytoplasm)
   Genes: YH61_RS05875 or WP_000894898.1

20. UDP-N-acetylmuramoyl-L-alanine synthetase (UAMAS), EC 6.3.2.8
   L-alanine + ATP + UDP-N-acetylmuramate -> ADP + H+ + phosphate + UDP-N-acetylmuramoyl-L-alanine  (cytoplasm)
   Genes: YH61_RS01940 or WP_046655492.1

21. UDP-N-acetylmuramoyl-L-alanyl-D-glutamate synthetase (UAMAGS), EC 6.3.2.9
   ATP + D-Glutamate + UDP-N-acetylmuramoyl-L-alanine -> ADP + H+ + phosphate + UDP-N-acetylmuramoyl-L-alanyl-D-glutamate  (cytoplasm)
   Genes: WP_000703487.1 or YH61_RS02585

22. UDP-N-acetylmuramoyl-L-alanyl-D-glutamate:L-lysine ligase (AMAGLL)
   ATP + L-lysine + UDP-N-acetylmuramoyl-L-alanyl-D-glutamate <-> ADP + H+ + phosphate + UDP-N-acetylmuramoyl-L-alanyl-alpha-D-glutamyl-L-lysine  (cytoplasm)
   Genes: WP_000816641.1 or YH61_RS01285

23. UDP-N-acetylmuramoyl-L-alanyl-D-glutamyl-meso-2,6-diaminopimelate synthetase (UAAGDS), EC 6.3.2.13
   meso-2,6-Diaminoheptanedioate + ATP + UDP-N-acetylmuramoyl-L-alanyl-D-glutamate -> ADP + H+ + phosphate + UDP-N-acetylmuramoyl-L-alanyl-D-gamma-glutamyl-meso-2,6-diaminopimelate  (cytoplasm)
   Genes: YH61_RS05480

24. UDP-N-acetylmuramoyl-L-alanyl-D-glutamyl-meso-2,6-diaminopimeloyl-D-alanyl-D-alanine synthetase (UGMDDS), EC 6.3.2.15
   D-Alanyl-D-alanine + ATP + UDP-N-acetylmuramoyl-L-alanyl-D-gamma-glutamyl-meso-2,6-diaminopimelate -> ADP + H+ + phosphate + UDP-N-acetylmuramoyl-L-alanyl-D-glutamyl-meso-2,6-diaminopimeloyl-D-alanyl-D-alanine  (cytoplasm)

25. phospho-N-acetylmuramoyl-pentapeptide-transferase (meso-2,6-diaminopimelate) (PAPPT3), EC 2.7.8.13
   Undecaprenyl phosphate + UDP-N-acetylmuramoyl-L-alanyl-D-glutamyl-meso-2,6-diaminopimeloyl-D-alanyl-D-alanine -> Undecaprenyl-diphospho-N-acetylmuramoyl-L-alanyl-D-glutamyl-meso-2,6-diaminopimeloyl-D-alanyl-D-alanine + UMP  (cytoplasm)
   Genes: YH61_RS02590 or WP_046655593.1

26. UDP-N-acetylglucosamine-N-acetylmuramyl-(pentapeptide)pyrophosphoryl-undecaprenol N-acetylglucosamine transferase (UAGPT3), EC 2.4.1.227
   UDP-N-acetyl-alpha-D-glucosamine(2-) + Undecaprenyl-diphospho-N-acetylmuramoyl-L-alanyl-D-glutamyl-meso-2,6-diaminopimeloyl-D-alanyl-D-alanine -> H+ + Undecaprenyl-diphospho-N-acetylmuramoyl-(N-acetylglucosamine)-L-ala-D-glu-meso-2,6-diaminopimeloyl-D-ala-D-ala + UDP  (cytoplasm)
   Genes: WP_000666615.1 or YH61_RS07105

27. glutamine synthetase (uaagmda) (GLNSP3), EC 6.3.1.2
   ATP + Ammonium + Undecaprenyl-diphospho-N-acetylmuramoyl-(N-acetylglucosamine)-L-ala-D-glu-meso-2,6-diaminopimeloyl-D-ala-D-ala -> ADP + H+ + phosphate + Undecaprenyl-diphospho-N-acetylmuramoyl-(N-acetylglucosamine)-L-alanyl-D-glutaminyl-meso-2,6-diaminopimeloyl-D-alanyl-D-alanine  (cytoplasm)
   Genes: YH61_RS02505

28. Peptidoglycan subunit synthesis (PEPGLY)
   Peptidoglycan polymer (n-1 subunits) + H+ + Undecaprenyl-diphospho-N-acetylmuramoyl-(N-acetylglucosamine)-L-ala-D-glu-meso-2,6-diaminopimeloyl-D-ala-D-ala -> Peptidoglycan polymer (n subunits) + CO2 + Undecaprenyl diphosphate  (cytoplasm)
   Genes: YH61_RS02065

29. undecaprenyl-diphosphatase (UDCPDP), EC 3.6.1.27
   H2O + Undecaprenyl diphosphate -> H+ + phosphate + Undecaprenyl phosphate  (cytoplasm)

30. UDP-N-acetylglucosamine:undecaprenylphosphate N-acetylglucosamine -1-phosphate transferase (ACGAMT), EC 2.7.8.33
   UDP-N-acetyl-alpha-D-glucosamine(2-) + Undecaprenyl phosphate -> UMP + Undecaprenyl diphospho N-acetyl-glucosamine  (cytoplasm)
   Genes: YH61_RS04950

31. phospho-N-acetylmuramoyl-pentapeptide-transferase (gamma-glutamate) (PAPPT2), EC 2.7.8.13
   UDP-N-acetylmuramoyl-L-alanyl-gamma-D-glutamyl-L-lysyl-D-alanyl-D-alanine + Undecaprenyl phosphate -> Undecaprenyl-diphospho-N-acetylmuramoyl-L-alanyl-gamma-D-glutamyl-L-lysyl-D-alanyl-D-alanine + UMP  (cytoplasm)
   Genes: WP_046655593.1 or YH61_RS02590

32. UDP-N-acetylglucosamine-N-acetylmuramyl-(pentapeptide)pyrophosphoryl-undecaprenol N-acetylglucosamine transferase (UAGPT2), EC 2.4.1.227
   Undecaprenyl-diphospho-N-acetylmuramoyl-L-alanyl-gamma-D-glutamyl-L-lysyl-D-alanyl-D-alanine + UDP-N-acetyl-alpha-D-glucosamine(2-) -> H+ + Undecaprenyl-diphospho-N-acetylmuramoyl-(N-acetylglucosamine)-L-alanyl-gamma-D-glutamyl-L-lysyl-D-alanyl-D-alanine + UDP  (cytoplasm)
   Genes: YH61_RS07105 or WP_000666615.1

33. glutamine synthetase (uaaGgla) (GLNSP2), EC 6.3.1.2
   ATP + Ammonium + Undecaprenyl-diphospho-N-acetylmuramoyl-(N-acetylglucosamine)-L-alanyl-gamma-D-glutamyl-L-lysyl-D-alanyl-D-alanine -> ADP + H+ + phosphate + Undecaprenyl-diphospho-N-acetylmuramoyl-(N-acetylglucosamine)-L-alanyl-D-isoglutaminyl-L-lysyl-D-alanyl-D-alanine  (cytoplasm)
   Genes: YH61_RS02505

34. Undecaprenyl diphosphate synthase (UDCPDPS), EC 2.5.1.31
   Farnesyl diphosphate + 8 Isopentenyl diphosphate -> 8 Diphosphate + Undecaprenyl diphosphate  (cytoplasm)
   Genes: YH61_RS06760

35. URFGTT, EC 2.1.1.-
   2-Octaprenyl-6-methoxy-1,4-benzoquinone + S-Adenosyl-L-methionine -> 2-Octaprenyl-3-methyl-6-methoxy-1,4-benzoquinone + S-Adenosyl-L-homocysteine + H+  (cytoplasm)
   Genes: 85963.7.1495_13.peg